One subsystem of The Consensus Genome-Scale Metabolic Model of Yeast (hongzhonglu/digital_cell_course), a genome-scale metabolic model of Saccharomyces cerevisiae S288C: 5 reactions and 5 genes.

reaction | equation | compartment | EC | gene rule | PMID
mannose-1-phosphate guanylyltransferase | D-mannose 1-phosphate + GTP + H+ => diphosphate + GDP-alpha-D-mannose | cytoplasm | 2.7.7.13 | PSA1 | -
phosphomannomutase | D-mannose 1-phosphate <=> D-mannose 6-phosphate | cytoplasm | 5.4.2.8 | SEC53 | -
mannose-6-phosphate isomerase | D-mannose 6-phosphate <=> D-fructose 6-phosphate | cytoplasm | 5.3.1.8 | PMI40 | -
fructose-1-phosphate kinase | ATP + D-fructose 1-phosphate => ADP + D-fructose 1,6-bisphosphate + H+ | cytoplasm | - | - | -
D-glyceraldehyde kinase | ATP + D-glyceraldehyde => ADP + glyceraldehyde 3-phosphate + H+ | cytoplasm | 2.7.1.28 | DAK1 or DAK2 | -

Subsystem: Fructose and mannose metabolism